39488.252 (emmamglass/ProbioticsAndWomensHealth): Lysine biosynthesis
Organism: Anaerobutyricum hallii
13 reactions and 22 genes.
The model file names no subsystems; reactions are grouped by the subsystem or pathway that their identifiers have in BiGG, VMH, KEGG or MetaCyc, so a group may be only a fragment of its pathway.
The model names genes by KEGG entries, such as abao:BEQ56_09255. These are probably homologs, not this organism's own genes.

- 2-Oxoglutarate + L-2-Aminoadipate <=> 2-Oxoadipate + L-Glutamate in the cytosol. 2-Aminoadipic Aminotransferase (EC 2.6.1.39), encoded by abao:BEQ56_09255 or mas:Mahau_2250 or kbs:EPA93_25850 or sti:Sthe_2225 or anr:Ana3638_18210.
- 2-Oxoglutarate + N-Succinyl-L-2,6-diaminopimelate <=> N-Succinyl-L-2-amino-6-oxopimelate + L-Glutamate in the cytosol. N-Succinyl-L-2,6-Diaminoheptanedioate:2-Oxoglutarate Amino-Transferase (EC 2.6.1.17), encoded by ehl:EHLA_1823 or ehl:EHLA_3197.
- N-acetyl-LL-2,6-diaminopimelate + 2-Oxoglutarate <=> L-2-Acetamido-6-oxopimelate + L-Glutamate in the cytosol. Acetyl-L,L-diaminopimelate aminotransferase (EC 2.6.1.-), encoded by stea:C0679_14595.
- H2O + Succinyl-CoA + tetrahydrodipicolinate <=> N-Succinyl-L-2-amino-6-oxopimelate + CoA in the cytosol. Succinyl-Coa:2,3,4,5-Tetrahydropyridine-2,6-Dicarboxylate N-Succinyltransferase (EC 2.3.1.117), no gene assigned.
- N-Succinyl-L-2,6-diaminopimelate + H2O <=> Succinate + LL-2,6-Diaminopimelate in the cytosol. N-Succinyl-LL-2,6-diaminoheptanedioate amidohydrolase (EC 3.5.1.18), encoded by rto:RTO_14640 or sso:SSO1538.
- 2-Oxoglutarate + LL-2,6-Diaminopimelate => tetrahydrodipicolinate + H2O + L-Glutamate + H+ in the cytosol. Ll-Dap Aminotransferase (EC 2.6.1.83), encoded by ehl:EHLA_0784 or ehl:EHLA_0858.
- NAD + tetrahydrodipicolinate <=> Dihydrodipicolinate + NADH + H+ in the cytosol. (S)-2,3,4,5-tetrahydropyridine-2,6-dicarboxylate:NAD(P)+ oxidoreductase (EC 1.3.1.26), encoded by ehl:EHLA_2269.
- NADP + tetrahydrodipicolinate <=> NADPH + H+ + Dihydrodipicolinate in the cytosol. (S)-2,3,4,5-tetrahydropyridine-2,6-dicarboxylate:NAD(P)+ oxidoreductase (EC 1.3.1.26), encoded by ehl:EHLA_2269.
- LL-2,6-Diaminopimelate <=> meso-2,6-Diaminopimelate in the cytosol. DAPE (EC 5.1.1.7), encoded by ehl:EHLA_0783.
- NADP + meso-2,6-Diaminopimelate + H2O <=> L-2-Amino-6-oxopimelate + NADPH + NH3 + H+ in the cytosol. meso-2,6-diaminoheptanedioate:NADP+ oxidoreductase (deaminating) (EC 1.4.1.16), encoded by ehl:EHLA_0471.
- H+ + meso-2,6-Diaminopimelate => L-Lysine + CO2 in the cytosol. DAP-decarboxylase (EC 4.1.1.20), encoded by ehl:EHLA_0306.
- UDP-N-acetylmuramoyl-L-alanyl-D-glutamate + ATP + meso-2,6-Diaminopimelate => UDP-N-acetylmuramoyl-L-alanyl-D-gamma-glutamyl-meso-2-6-diaminopimelate + ADP + Phosphate + H+ in the cytosol. Udp-N-Acetylmuramoyl-L-Alanyl-D-Glutamate:(L)-Meso-2,6-Diaminoheptanedioate Gamma-Ligase (Adp-Forming) (EC 6.3.2.13), encoded by smur:BWP33_05770 or ehl:EHLA_0621.
- Ala-Ala + UDP-N-acetylmuramoyl-L-alanyl-D-gamma-glutamyl-meso-2-6-diaminopimelate + ATP <=> UDP-N-acetylmuramoyl-L-alanyl-D-glutamyl-6-carboxy-L-lysyl-D-alanyl- D-alanine + ADP + Phosphate + H+ in the cytosol. UDP-N-acetylmuramoyl-L-alanyl-D-glutamyl-meso-2,6-diaminopimeloyl-D-alanyl-D-alanine synthetase (EC 6.3.2.10, 6.3.2.15), encoded by slac:SKTS_14590 or dsf:UWK_01734 or halk:CUU95_12670 or ehl:EHLA_0715.